MegaModel for ASV00082;seqs=402005;samples=650 from 1 members (ModelSEED/MicrobiomeNotebooks): Oxidative Phosphorylation
Organism: an organism or community that the file does not name
9 reactions and 7 genes.
The model file names no subsystems; reactions are grouped by the subsystem or pathway that their identifiers have in BiGG, VMH, KEGG or MetaCyc, so a group may be only a fragment of its pathway.

reaction | equation | compartment | EC | gene rule | PMID
CYTBD: cytochrome oxidase bd (ubiquinol-8: 2 protons) | Ubiquinol-8 [cytosol] + 2 H+ [cytosol] + 0.5 O2 [cytosol] → Ubiquinone-8 [cytosol] + H2O [cytosol] + 2 H+ [extracellular space] | several | 1.10.3.14 | unknown genes and BN3261_RS08735 and (BN3261_RS06740 or BN3261_RS08730) and unknown genes | -
LDH_D2: D-lactate dehydrogenase | D-lactate + Ubiquinone-8 → Pyruvate + Ubiquinol-8 | cytosol | 1.1.2.4 | BN3261_RS07395 | -
L_LACD2: L-Lactate dehydrogenase (ubiquinone) | L-lactate + Ubiquinone-8 → Pyruvate + Ubiquinol-8 | cytosol | 1.1.2.3 | BN3261_RS15220 | -
L_LACD3: L-Lactate dehydrogenase (menaquinone) | L-lactate + Menaquinone 8 → Menaquinol 8 + Pyruvate | cytosol | 1.1.2.3 | BN3261_RS15220 | -
NADH10: NADH dehydrogenase (menaquinone-8 & 0 protons) | H+ + Menaquinone 8 + NADH → Menaquinol 8 + NAD+ | cytosol | 1.6.5.3 | BN3261_RS06410 | -
NADH5: NADH dehydrogenase (ubiquinone-8 ) | H+ + NADH + Ubiquinone-8 → NAD+ + Ubiquinol-8 | cytosol | 1.6.5.3 | BN3261_RS06410 | -
NADH9: NADH dehydrogenase (demethylmenaquinone-8 & 0 protons) | 2-Demethylmenaquinone 8 + H+ + NADH → 2-Demethylmenaquinol 8 + NAD+ | cytosol | 1.6.5.3 | BN3261_RS06410 | -
FRD7: fumarate reductase | Fumarate + Ubiquinol-8 → Ubiquinone-8 + Succinate | cytosol | 1.3.99.1 | - | -
SUCDi: succinate dehydrogenase (irreversible) | Ubiquinone-8 + Succinate → Fumarate + Ubiquinol-8 | cytosol | 1.3.5.2 | unknown genes and BN3261_RS15215 | -